A KEGG organism pathway
Organism: Rhodococcus erythropolis CCM2595 (Prokaryotes > Bacteria > Actinomycetota > Rhodococcus)
Derived from the reference map by orthology, which does not show that the pathway is active here.

## Reaction sequence 1
1) Pyruvate => (S)-2-Acetolactate. (S)-2-Acetolactate + CO2 <=> 2 Pyruvate (R00226, EC 2.2.1.6). Catalysed by acetolactate synthase I/II/III large subunit: O5Y_11240, O5Y_24690; acetolactate synthase I/III small subunit: ilvH (O5Y_11245).
2) (S)-2-Acetolactate <=> 3-Hydroxy-3-methyl-2-oxobutanoic acid (R05071, EC 1.1.1.86). Catalysed by ketol-acid reductoisomerase: O5Y_11250.
3) 3-Hydroxy-3-methyl-2-oxobutanoic acid => (R)-2,3-Dihydroxy-3-methylbutanoate. (R)-2,3-Dihydroxy-3-methylbutanoate + NADP+ <=> 3-Hydroxy-3-methyl-2-oxobutanoic acid + NADPH + H+ (R04440, EC 1.1.1.86). Catalysed by ketol-acid reductoisomerase: O5Y_11250.
- Alternative to steps 2-3: (S)-2-Acetolactate => (R)-2,3-Dihydroxy-3-methylbutanoate. (R)-2,3-Dihydroxy-3-methylbutanoate + NADP+ <=> (S)-2-Acetolactate + NADPH + H+ (R04439, EC 1.1.1.86). Catalysed by ketol-acid reductoisomerase: O5Y_11250.
4) (R)-2,3-Dihydroxy-3-methylbutanoate => 3-Methyl-2-oxobutanoic acid. (R)-2,3-Dihydroxy-3-methylbutanoate <=> 3-Methyl-2-oxobutanoic acid + H2O (R04441, EC 4.2.1.9). Catalysed by dihydroxy-acid dehydratase: O5Y_11230, O5Y_23935.
5) 3-Methyl-2-oxobutanoic acid <=> L-Valine. L-Valine + 2-Oxoglutarate <=> 3-Methyl-2-oxobutanoic acid + L-Glutamate (R01214, EC 2.6.1.42). Catalysed by branched-chain amino acid aminotransferase: O5Y_16570.
6) New starting compound: 2-Oxobutanoate => (S)-2-Aceto-2-hydroxybutanoate. Pyruvate + 2-Oxobutanoate <=> (S)-2-Aceto-2-hydroxybutanoate + CO2 (R08648, EC 2.2.1.6). Catalysed by acetolactate synthase I/II/III large subunit: O5Y_11240, O5Y_24690; acetolactate synthase I/III small subunit: ilvH.
7) (S)-2-Aceto-2-hydroxybutanoate <=> (R)-3-Hydroxy-3-methyl-2-oxopentanoate (R05069, EC 1.1.1.86). Catalysed by ketol-acid reductoisomerase: O5Y_11250.
8) (R)-3-Hydroxy-3-methyl-2-oxopentanoate => (R)-2,3-Dihydroxy-3-methylpentanoate. (R)-2,3-Dihydroxy-3-methylpentanoate + NADP+ <=> (R)-3-Hydroxy-3-methyl-2-oxopentanoate + NADPH + H+ (R05068, EC 1.1.1.86). Catalysed by ketol-acid reductoisomerase: O5Y_11250.
9) (R)-2,3-Dihydroxy-3-methylpentanoate => (S)-3-Methyl-2-oxopentanoic acid. (R)-2,3-Dihydroxy-3-methylpentanoate <=> (S)-3-Methyl-2-oxopentanoic acid + H2O (R05070, EC 4.2.1.9). Catalysed by dihydroxy-acid dehydratase: O5Y_11230, O5Y_23935.
10) (S)-3-Methyl-2-oxopentanoic acid <=> L-Isoleucine. L-Isoleucine + 2-Oxoglutarate <=> (S)-3-Methyl-2-oxopentanoic acid + L-Glutamate (R02199, EC 2.6.1.42). Catalysed by branched-chain amino acid aminotransferase: O5Y_16570.

## Reaction sequence 2
1) Oxaloacetate + Acetyl-CoA => Citrate. Citrate + CoA <=> Acetyl-CoA + H2O + Oxaloacetate (R00351, EC 2.3.3.1, 2.3.3.5). Catalysed by citrate synthase: gltA (O5Y_21750), O5Y_21770, O5Y_23860.
2) Citrate => Isocitrate. Citrate <=> cis-Aconitate + H2O (R01325, EC 4.2.1.3). Catalysed by aconitate hydratase: O5Y_14060. Then: Isocitrate <=> cis-Aconitate + H2O (R01900, EC 4.2.1.3). Catalysed by aconitate hydratase: O5Y_14060. Alternatively: Citrate <=> Isocitrate (R01324, EC 4.2.1.3). Catalysed by aconitate hydratase: O5Y_14060.
3) Isocitrate => 2-Oxoglutarate. Isocitrate + NADP+ <=> Oxalosuccinate + NADPH + H+ (R01899, EC 1.1.1.42). Catalysed by isocitrate dehydrogenase: O5Y_09630. Then: Oxalosuccinate <=> 2-Oxoglutarate + CO2 (R00268, EC 1.1.1.42). Catalysed by isocitrate dehydrogenase: O5Y_09630. Alternatively: Isocitrate + NADP+ <=> 2-Oxoglutarate + CO2 + NADPH + H+ (R00267, EC 1.1.1.42). Catalysed by isocitrate dehydrogenase: O5Y_09630.

## Reaction sequence 3
1) L-Glutamate => N-Acetyl-L-glutamate. Acetyl-CoA + L-Glutamate <=> CoA + N-Acetyl-L-glutamate (R00259, EC 2.3.1.1). Catalysed by amino-acid N-acetyltransferase: O5Y_12575; glutamate N-acetyltransferase / amino-acid N-acetyltransferase: argJ (O5Y_15150); N-acetylglutamate synthase: O5Y_07065.
2) N-Acetyl-L-glutamate => N-Acetyl-L-glutamate 5-phosphate. ATP + N-Acetyl-L-glutamate <=> ADP + N-Acetyl-L-glutamate 5-phosphate (R02649, EC 2.7.2.8). Catalysed by acetylglutamate kinase: O5Y_15145.
3) N-Acetyl-L-glutamate 5-phosphate => N-Acetyl-L-glutamate 5-semialdehyde. N-Acetyl-L-glutamate 5-semialdehyde + Orthophosphate + NADP+ <=> N-Acetyl-L-glutamate 5-phosphate + NADPH + H+ (R03443, EC 1.2.1.38). Catalysed by N-acetyl-gamma-glutamyl-phosphate reductase: argC (O5Y_15155).
4) N-Acetyl-L-glutamate 5-semialdehyde => N-Acetylornithine. N-Acetylornithine + 2-Oxoglutarate <=> N-Acetyl-L-glutamate 5-semialdehyde + L-Glutamate (R02283, EC 2.6.1.11). Catalysed by acetylornithine/N-succinyldiaminopimelate aminotransferase: argD (O5Y_15140).
5) N-Acetylornithine => L-Ornithine. N-Acetylornithine + H2O <=> Acetate + L-Ornithine (R00669, EC 3.5.1.16). Catalysed by acetylornithine deacetylase: O5Y_01715. Alternatively: N-Acetylornithine + L-Glutamate <=> L-Ornithine + N-Acetyl-L-glutamate (R02282, EC 2.3.1.35). Catalysed by glutamate N-acetyltransferase / amino-acid N-acetyltransferase: argJ.

## Reaction sequence 4
1) 3-Methyl-2-oxobutanoic acid + Acetyl-CoA => alpha-Isopropylmalate. alpha-Isopropylmalate + CoA <=> Acetyl-CoA + 3-Methyl-2-oxobutanoic acid + H2O (R01213, EC 2.3.3.13). Catalysed by 2-isopropylmalate synthase: O5Y_02010, O5Y_04835.
2) alpha-Isopropylmalate => (2R,3S)-3-Isopropylmalate. alpha-Isopropylmalate <=> 2-Isopropylmaleate + H2O (R03968, EC 4.2.1.33). Catalysed by 3-isopropylmalate/(R)-2-methylmalate dehydratase large subunit: O5Y_11305; 3-isopropylmalate/(R)-2-methylmalate dehydratase small subunit: leuD (O5Y_11310). Then: (2R,3S)-3-Isopropylmalate <=> 2-Isopropylmaleate + H2O (R04001, EC 4.2.1.33). Catalysed by 3-isopropylmalate/(R)-2-methylmalate dehydratase large subunit: O5Y_11305; 3-isopropylmalate/(R)-2-methylmalate dehydratase small subunit: leuD.
3) (2R,3S)-3-Isopropylmalate => 4-Methyl-2-oxopentanoate. (2R,3S)-3-Isopropylmalate + NAD+ <=> (2S)-2-Isopropyl-3-oxosuccinate + NADH + H+ (R04426, EC 1.1.1.85). Catalysed by 3-isopropylmalate dehydrogenase: O5Y_11260, O5Y_15320. Then: 4-Methyl-2-oxopentanoate + CO2 <=> (2S)-2-Isopropyl-3-oxosuccinate (R01652). Non-enzymatic.

## Reaction sequence 5
1) L-Aspartate => 4-Phospho-L-aspartate. ATP + L-Aspartate <=> ADP + 4-Phospho-L-aspartate (R00480, EC 2.7.2.4). Catalysed by aspartate kinase: O5Y_02025.
2) 4-Phospho-L-aspartate => L-Aspartate 4-semialdehyde. L-Aspartate 4-semialdehyde + Orthophosphate + NADP+ <=> 4-Phospho-L-aspartate + NADPH + H+ (R02291, EC 1.2.1.11). Catalysed by aspartate-semialdehyde dehydrogenase: O5Y_02030.
3) L-Aspartate 4-semialdehyde => L-2,4-Diaminobutanoate. L-Glutamate + L-Aspartate 4-semialdehyde <=> 2-Oxoglutarate + L-2,4-Diaminobutanoate (R06977, EC 2.6.1.76). Catalysed by diaminobutyrate-2-oxoglutarate transaminase: O5Y_17475.
4) L-2,4-Diaminobutanoate => N(gamma)-Acetyldiaminobutyrate. L-2,4-Diaminobutanoate + Acetyl-CoA <=> N(gamma)-Acetyldiaminobutyrate + CoA (R06978, EC 2.3.1.178). Catalysed by L-2,4-diaminobutyric acid acetyltransferase: O5Y_17470.
5) N(gamma)-Acetyldiaminobutyrate => Ectoine. N(gamma)-Acetyldiaminobutyrate <=> H2O + Ectoine (R06979, EC 4.2.1.108). Catalysed by L-ectoine synthase: ectC (O5Y_17480).

## Reaction sequence 6 (genes listed for only part of it)
1) Pyruvate => (R)-2-Methylmalate. Reaction R07399. No gene is listed for this step.
2) (R)-2-Methylmalate => 2-Methylmaleate. (R)-2-Methylmalate <=> 2-Methylmaleate + H2O (R03896, EC 4.2.1.35). Catalysed by 3-isopropylmalate/(R)-2-methylmalate dehydratase large subunit: O5Y_11305; 3-isopropylmalate/(R)-2-methylmalate dehydratase small subunit: leuD.
3) 2-Methylmaleate => D-erythro-3-Methylmalate. 2-Methylmaleate + H2O <=> D-erythro-3-Methylmalate (R03898, EC 4.2.1.35). Catalysed by 3-isopropylmalate/(R)-2-methylmalate dehydratase large subunit: O5Y_11305; 3-isopropylmalate/(R)-2-methylmalate dehydratase small subunit: leuD.
4) D-erythro-3-Methylmalate => 2-Oxobutanoate. 2-Oxobutanoate + CO2 + NADH + H+ <=> D-erythro-3-Methylmalate + NAD+ (R00994, EC 1.1.1.85). Catalysed by 3-isopropylmalate dehydrogenase: O5Y_11260, O5Y_15320.

## Further reactions
- 2-Oxoglutarate <=> L-Glutamate. L-Alanine + 2-Oxoglutarate <=> Pyruvate + L-Glutamate (R00258, EC 2.6.1.2). Catalysed by alanine-synthesizing transaminase: O5Y_04740, O5Y_06255.
- 2-Oxoglutarate => Succinyl-CoA. 2-Oxoglutarate + CoA + NAD+ <=> Succinyl-CoA + CO2 + NADH + H+ (R08549, EC 1.2.1.105). Catalysed by dihydrolipoyl dehydrogenase: O5Y_07310, O5Y_21660, O5Y_28675; multifunctional 2-oxoglutarate metabolism enzyme: kgd (O5Y_19250).
- 2-Oxoadipate => Glutaryl-CoA. 2-Oxoadipate + CoA + NAD+ <=> Glutaryl-CoA + CO2 + NADH + H+ (R01933, EC 1.2.1.-). Catalysed by dihydrolipoyl dehydrogenase: O5Y_07310, O5Y_21660, O5Y_28675.
- 2-Oxoadipate <=> L-2-Aminoadipate. L-2-Aminoadipate + 2-Oxoglutarate <=> 2-Oxoadipate + L-Glutamate (R01939, EC 2.6.1.39). Catalysed by 2-aminoadipate transaminase: O5Y_09920.
- Pyruvate => Acetyl-CoA. Pyruvate + CoA + NAD+ <=> Acetyl-CoA + CO2 + NADH + H+ (R00209, EC 1.2.1.104). Catalysed by pyruvate dehydrogenase E1 component: O5Y_00315, aceE (O5Y_16875); dihydrolipoyl dehydrogenase: O5Y_07310, O5Y_21660, O5Y_28675; pyruvate dehydrogenase E2 component (dihydrolipoyllysine-residue acetyltransferase): O5Y_16590, O5Y_21665.
- 3-Methyl-2-oxobutanoic acid => 2-Methylpropanoyl-CoA. 3-Methyl-2-oxobutanoic acid + CoA + NAD+ <=> 2-Methylpropanoyl-CoA + CO2 + NADH + H+ (R01210, EC 1.2.1.25). Catalysed by 2-oxoisovalerate dehydrogenase E1 component subunit alpha: O5Y_18520, O5Y_28690; 2-oxoisovalerate dehydrogenase E1 component subunit beta: O5Y_18525, O5Y_28685; dihydrolipoyl dehydrogenase: O5Y_07310, O5Y_21660, O5Y_28675; 2-oxoisovalerate dehydrogenase E2 component (dihydrolipoyl transacylase): O5Y_18530, O5Y_28680.
- 2-Oxobutanoate <=> (S)-2-Aminobutanoate. (S)-2-Aminobutanoate + 2-Oxoglutarate <=> 2-Oxobutanoate + L-Glutamate (R10991, EC 2.6.1.42). Catalysed by branched-chain amino acid aminotransferase: O5Y_16570.
- (S)-3-Methyl-2-oxopentanoic acid => (S)-2-Methylbutanoyl-CoA. (S)-3-Methyl-2-oxopentanoic acid + CoA + NAD+ <=> (S)-2-Methylbutanoyl-CoA + CO2 + NADH + H+ (R03171, EC 1.2.1.25). Catalysed by 2-oxoisovalerate dehydrogenase E1 component subunit alpha: O5Y_18520, O5Y_28690; 2-oxoisovalerate dehydrogenase E1 component subunit beta: O5Y_18525, O5Y_28685; dihydrolipoyl dehydrogenase: O5Y_07310, O5Y_21660, O5Y_28675; 2-oxoisovalerate dehydrogenase E2 component (dihydrolipoyl transacylase): O5Y_18530, O5Y_28680.
- alpha-Isopropylmalate => (2R,3S)-3-Isopropylmalate. (2R,3S)-3-Isopropylmalate <=> alpha-Isopropylmalate (R10170, EC 4.2.1.33). Catalysed by 3-isopropylmalate/(R)-2-methylmalate dehydratase large subunit: O5Y_11305; 3-isopropylmalate/(R)-2-methylmalate dehydratase small subunit: leuD.
- (2R,3S)-3-Isopropylmalate => 4-Methyl-2-oxopentanoate. (2R,3S)-3-Isopropylmalate + NAD+ <=> 4-Methyl-2-oxopentanoate + CO2 + NADH + H+ (R10052, EC 1.1.1.85). Catalysed by 3-isopropylmalate dehydrogenase: O5Y_11260, O5Y_15320.
- 4-Methyl-2-oxopentanoate <=> L-Leucine. L-Leucine + 2-Oxoglutarate <=> 4-Methyl-2-oxopentanoate + L-Glutamate (R01090, EC 2.6.1.42). Catalysed by branched-chain amino acid aminotransferase: O5Y_16570.
- 4-Methyl-2-oxopentanoate => 3-Methylbutanoyl-CoA. 4-Methyl-2-oxopentanoate + CoA + NAD+ <=> 3-Methylbutanoyl-CoA + CO2 + NADH + H+ (R01651, EC 1.2.1.25). Catalysed by 2-oxoisovalerate dehydrogenase E1 component subunit alpha: O5Y_18520, O5Y_28690; 2-oxoisovalerate dehydrogenase E1 component subunit beta: O5Y_18525, O5Y_28685; dihydrolipoyl dehydrogenase: O5Y_07310, O5Y_21660, O5Y_28675; 2-oxoisovalerate dehydrogenase E2 component (dihydrolipoyl transacylase): O5Y_18530, O5Y_28680.
- L-Alanine <=> Pyruvate. L-Alanine + Glyoxylate <=> Pyruvate + Glycine (R00369, EC 2.6.1.-). Catalysed by 2-aminoadipate transaminase: O5Y_09920.
- 2-(2'-Methylthio)ethylmalic acid <=> 3-(2'-Methylthio)ethylmalic acid (R08620, EC 4.2.1.170). Catalysed by 3-isopropylmalate/(R)-2-methylmalate dehydratase large subunit: O5Y_11305.
- Links 2-Oxo-5-methylthiopentanoic acid and Homomethionine. 2-Oxo-5-methylthiopentanoic acid + L-Amino acid <=> Homomethionine + 2-Oxo acid (R08622, EC 2.6.1.-). Catalysed by branched-chain amino acid aminotransferase: O5Y_16570.
- 2-(3'-Methylthio)propylmalic acid <=> 3-(3'-Methylthio)propylmalic acid (R08624, EC 4.2.1.170). Catalysed by 3-isopropylmalate/(R)-2-methylmalate dehydratase large subunit: O5Y_11305.
- Links 2-Oxo-6-methylthiohexanoic acid and Dihomomethionine. 2-Oxo-6-methylthiohexanoic acid + L-Amino acid <=> Dihomomethionine + 2-Oxo acid (R08626, EC 2.6.1.-). Catalysed by branched-chain amino acid aminotransferase: O5Y_16570.
- 2-(4'-Methylthio)butylmalic acid <=> 3-(4'-Methylthio)butylmalic acid (R08628, EC 4.2.1.170). Catalysed by 3-isopropylmalate/(R)-2-methylmalate dehydratase large subunit: O5Y_11305.
- 2-(5'-Methylthio)pentylmalic acid <=> 3-(5'-Methylthio)pentylmalic acid (R08634, EC 4.2.1.170). Catalysed by 3-isopropylmalate/(R)-2-methylmalate dehydratase large subunit: O5Y_11305.
- 2-(6'-Methylthio)hexylmalic acid <=> 3-(6'-Methylthio)hexylmalic acid (R08641, EC 4.2.1.170). Catalysed by 3-isopropylmalate/(R)-2-methylmalate dehydratase large subunit: O5Y_11305.
- 2-(7'-Methylthio)heptylmalic acid <=> 3-(7'-Methylthio)heptylmalic acid (R08645, EC 4.2.1.170). Catalysed by 3-isopropylmalate/(R)-2-methylmalate dehydratase large subunit: O5Y_11305.

Name of this pathway: 2-Oxocarboxylic acid metabolism - Rhodococcus erythropolis CCM2595
KEGG pathway rey01210
Class: Pathway map

2-Oxocarboxylic acids, also called 2-oxo acids and alpha-keto acids, are the most elementary set of metabolites that includes pyruvate (2-oxopropanoate), 2-oxobutanoate, oxaloacetate (2-oxosuccinate) and 2-oxoglutarate. This diagram illustrates the architecture of chain extension and modification reaction modules for 2-oxocarboxylic acids. The chain extension module RM001 is a tricarboxylic pathway where acetyl-CoA derived carbon is used to extend the chain length by one. The chain modification modules RM002 (including RM032) and RM033, together with a reductive amination step (RC00006 or RC00036), generate basic and branched-chain amino acids, respectively. The modification module RM030 is used in the biosynthesis of glucosinolates, a class of plant secondary metabolites, for conversion to oxime followed by addition of thio-glucose moiety. Furthermore, the chain extension from 2-oxoadipate to 2-oxosuberate is followed by coenzyme B biosynthesis in methonogenic archaea.

## Modules complete in this genome
- Valine/isoleucine biosynthesis, pyruvate => valine / 2-oxobutanoate => isoleucine (M00019)
- Ornithine biosynthesis, glutamate => ornithine (M00028)
- Ectoine biosynthesis, aspartate => ectoine (M00033)
- Citrate cycle, first carbon oxidation, oxaloacetate => 2-oxoglutarate (M00010)
- Citrate cycle, second carbon oxidation, 2-oxoglutarate => oxaloacetate (M00011)
- Leucine biosynthesis, 2-oxoisovalerate => 2-oxoisocaproate (M00432)
- Pyruvate oxidation, pyruvate => acetyl-CoA (M00307)

## Related pathways
- Citrate cycle (TCA cycle); Arginine biosynthesis; Alanine, aspartate and glutamate metabolism; Glycine, serine and threonine metabolism; Cysteine and methionine metabolism; Valine, leucine and isoleucine biosynthesis; Lysine biosynthesis; Lysine degradation; Pyruvate metabolism; Propanoate metabolism; Methane metabolism
